A KEGG organism pathway
Organism: Pantoea vagans FDAARGOS_160 (Prokaryotes > Bacteria > Enterobacteria > Pantoea) (part 7 of 9)
Projected from a reference pathway through KEGG orthologs, so not all of it need apply to this organism.

## Further reactions
  Itaconate <=> Itaconyl-CoA. ATP + Itaconate + CoA <=> ADP + Orthophosphate + Itaconyl-CoA (R02404, EC 6.2.1.5). Catalysed by succinyl-CoA synthetase alpha subunit: AL522_10075; succinyl-CoA synthetase beta subunit: AL522_10070.
  Glycerone phosphate <=> Methylglyoxal. Glycerone phosphate <=> Methylglyoxal + Orthophosphate (R01016, EC 4.2.3.3). Catalysed by methylglyoxal synthase: mgsA (AL522_11200).
  2-Deoxy-5-keto-D-gluconic acid 6-phosphate <=> 2-Deoxy-5-keto-D-gluconic acid. 2-Deoxy-5-keto-D-gluconic acid + ATP <=> 2-Deoxy-5-keto-D-gluconic acid 6-phosphate + ADP (R05661, EC 2.7.1.92). Catalysed by 5-dehydro-2-deoxygluconokinase: iolC (AL522_22265).
  D-Ribulose 5-phosphate <=> D-Ribulose. ATP + D-Ribulose <=> ADP + D-Ribulose 5-phosphate (R01526, EC 2.7.1.16). Catalysed by L-ribulokinase: AL522_13500.
  GTP <=> GMP. GTP + H2O <=> GMP + Diphosphate (R00426, EC 3.6.1.9). Catalysed by nucleoside triphosphate diphosphatase: AL522_19405.
  GTP <=> Guanosine 3'-diphosphate 5'-triphosphate. ATP + GTP <=> AMP + Guanosine 3'-diphosphate 5'-triphosphate (R00429, EC 2.7.6.5). Catalysed by GTP pyrophosphokinase: AL522_19410; GTP diphosphokinase / guanosine-3',5'-bis(diphosphate) 3'-diphosphatase: AL522_04205.
  Guanosine 3'-diphosphate 5'-triphosphate <=> Guanosine 3',5'-bis(diphosphate). Guanosine 3'-diphosphate 5'-triphosphate + H2O <=> Guanosine 3',5'-bis(diphosphate) + Orthophosphate (R03409, EC 3.6.1.11, 3.6.1.40). Catalysed by exopolyphosphatase / guanosine-5'-triphosphate,3'-diphosphate pyrophosphatase: AL522_05025, AL522_12195, AL522_18340.
  Guanosine 3',5'-bis(diphosphate) <=> GDP. Guanosine 3',5'-bis(diphosphate) + H2O <=> GDP + Diphosphate (R00336, EC 3.1.7.2). Catalysed by GTP diphosphokinase / guanosine-3',5'-bis(diphosphate) 3'-diphosphatase: AL522_04205.
  GDP <=> GTP. GTP + Pyruvate <=> GDP + Phosphoenolpyruvate (R00430, EC 2.7.1.40). Catalysed by pyruvate kinase: AL522_13075, pyk.
  GTP <=> 3',5'-Cyclic GMP. GTP <=> 3',5'-Cyclic GMP + Diphosphate (R00434, EC 4.6.1.1). Catalysed by adenylate cyclase, class 1: AL522_05145.
  GMP <=> Guanosine. ATP + Guanosine <=> ADP + GMP (R01228, EC 2.7.1.73). Catalysed by inosine kinase: AL522_09420.
  Guanine <=> GMP. GMP + Diphosphate <=> Guanine + 5-Phospho-alpha-D-ribose 1-diphosphate (R01229, EC 2.4.2.22, 2.4.2.8). Catalysed by hypoxanthine phosphoribosyltransferase: AL522_07800; xanthine phosphoribosyltransferase: AL522_08345.
  Xanthine <=> Xanthosine 5'-phosphate. Xanthosine 5'-phosphate + Diphosphate <=> Xanthine + 5-Phospho-alpha-D-ribose 1-diphosphate (R02142, EC 2.4.2.22, 2.4.2.8). Catalysed by hypoxanthine phosphoribosyltransferase: AL522_07800; xanthine phosphoribosyltransferase: AL522_08345.
  Xanthosine 5'-phosphate <=> Xanthosine. Xanthosine 5'-phosphate + H2O <=> Xanthosine + Orthophosphate (R02719, EC 3.1.3.5). Catalysed by 5'-nucleotidase: AL522_09910; 5'/3'-nucleotidase: AL522_19310; 5'-nucleotidase / UDP-sugar diphosphatase: ushA.
  Xanthosine <=> Xanthine. Xanthosine + Orthophosphate <=> Xanthine + alpha-D-Ribose 1-phosphate (R02297, EC 2.4.2.1). Catalysed by purine-nucleoside phosphorylase: deoD; purine/pyrimidine-nucleoside phosphorylase: AL522_08585.
  dGTP <=> dGMP. dGTP + H2O <=> dGMP + Diphosphate (R01855, EC 3.6.1.-). Catalysed by XTP/dITP diphosphohydrolase: AL522_01895, AL522_19985.
  dGTP <=> Deoxyguanosine. dGTP + H2O <=> Deoxyguanosine + Triphosphate (R01856, EC 3.1.5.1). Catalysed by dGTPase: AL522_07925.
  Deoxyguanosine <=> dGMP. dGMP + H2O <=> Deoxyguanosine + Orthophosphate (R01968, EC 3.1.3.5, 3.1.3.89). Catalysed by 5'-nucleotidase: AL522_09910; 5'/3'-nucleotidase: AL522_19310; 5'-deoxynucleotidase: AL522_17575; 5'-nucleotidase / UDP-sugar diphosphatase: ushA.
  Deoxyguanosine <=> Guanine. Deoxyguanosine + Orthophosphate <=> Guanine + 2-Deoxy-D-ribose 1-phosphate (R01969, EC 2.4.2.1). Catalysed by purine-nucleoside phosphorylase: deoD.
  GTP <=> dGTP. GTP + Formate <=> dGTP + CO2 + H2O (R11633, EC 1.1.98.6). Catalysed by ribonucleoside-triphosphate reductase (formate): AL522_06620.
  Dihydrofolate <=> Folate. Dihydrofolate + NAD+ <=> Folate + NADH + H+ (R02235, EC 1.5.1.3). Catalysed by dihydrofolate reductase: AL522_07405.
  Folate <=> Tetrahydrofolate. Tetrahydrofolate + 2 NAD+ <=> Folate + 2 NADH + 2 H+ (R00937, EC 1.5.1.3). Catalysed by dihydrofolate reductase: AL522_07405.
  Tetrahydrofolate <=> 10-Formyltetrahydrofolate. 10-Formyltetrahydrofolate + H2O <=> Formate + Tetrahydrofolate (R00944, EC 3.5.1.10). Catalysed by formyltetrahydrofolate deformylase: purU (AL522_14920).
  Folinic acid <=> 5,10-Methenyltetrahydrofolate. ATP + Folinic acid + H+ <=> ADP + Orthophosphate + 5,10-Methenyltetrahydrofolate (R02301, EC 6.3.3.2). Catalysed by 5-formyltetrahydrofolate cyclo-ligase: AL522_19840.
  Tetrahydrofolate <=> 10-Formyltetrahydrofolate. L-Methionyl-tRNA + 10-Formyltetrahydrofolate <=> Tetrahydrofolate + N-Formylmethionyl-tRNA (R03940, EC 2.1.2.9). Catalysed by methionyl-tRNA formyltransferase: AL522_21440.
  Tetrahydrofolate <=> 5,10-Methenyltetrahydrofolate. 5'-Phosphoribosylglycinamide + 5,10-Methenyltetrahydrofolate + H2O <=> 5'-Phosphoribosyl-N-formylglycinamide + Tetrahydrofolate (R04326, EC 2.1.2.2). Catalysed by phosphoribosylglycinamide formyltransferase 1: AL522_18315.
  Folate <=> Tetrahydrofolate. Tetrahydrofolate + 2 NADP+ <=> Folate + 2 NADPH + 2 H+ (R00940, EC 1.5.1.3). Catalysed by dihydrofolate reductase: AL522_07405.
  Dihydrofolate <=> Folate. Dihydrofolate + NADP+ <=> Folate + NADPH + H+ (R02236, EC 1.5.1.3). Catalysed by dihydrofolate reductase: AL522_07405.
  Thiosulfate <=> Sulfite. Thiosulfate + Cyanide ion <=> Sulfite + Thiocyanate (R01931, EC 2.8.1.1). Catalysed by thiosulfate/3-mercaptopyruvate sulfurtransferase: AL522_18470; thiosulfate sulfurtransferase: AL522_21980.
  P1,P4-Bis(5'-adenosyl)tetraphosphate <=> ADP. P1,P4-Bis(5'-adenosyl)tetraphosphate + H2O <=> 2 ADP (R00125, EC 3.6.1.41). Catalysed by bis(5'-nucleosyl)-tetraphosphatase (symmetrical): apaH (AL522_07415).
  AMP <=> Adenine. AMP + H2O <=> Adenine + D-Ribose 5-phosphate (R00182, EC 3.2.2.4). Catalysed by AMP nucleosidase: AL522_16085; pyrimidine/purine-5'-nucleotide nucleosidase: AL522_19545.
  Adenosine <=> Adenine. Adenosine + Orthophosphate <=> Adenine + alpha-D-Ribose 1-phosphate (R01561, EC 2.4.2.1). Catalysed by purine-nucleoside phosphorylase: deoD; purine-nucleoside/S-methyl-5'-thioadenosine phosphorylase / adenosine deaminase: AL522_19100, AL522_20755; purine/pyrimidine-nucleoside phosphorylase: AL522_08585.
  AMP <=> Adenine. AMP + Diphosphate <=> Adenine + 5-Phospho-alpha-D-ribose 1-diphosphate (R00190, EC 2.4.2.7). Catalysed by adenine phosphoribosyltransferase: AL522_09380.
  ATP <=> AMP. ATP + H2O <=> AMP + Diphosphate (R00087, EC 3.6.1.9). Catalysed by nucleoside triphosphate diphosphatase: AL522_19405.
  ATP <=> 3',5'-Cyclic AMP. ATP <=> 3',5'-Cyclic AMP + Diphosphate (R00089, EC 4.6.1.1). Catalysed by adenylate cyclase, class 1: AL522_05145.
  3',5'-Cyclic AMP <=> AMP. 3',5'-Cyclic AMP + H2O <=> AMP (R00191, EC 3.1.4.53). Catalysed by 3',5'-cyclic-AMP phosphodiesterase: AL522_20385.
  dATP <=> dADP. dATP + Pyruvate <=> dADP + Phosphoenolpyruvate (R01138, EC 2.7.1.40). Catalysed by pyruvate kinase: AL522_13075, pyk.
  dADP <=> dAMP. ATP + dAMP <=> ADP + dADP (R01547, EC 2.7.4.3). Catalysed by adenylate kinase: AL522_09410.
  dAMP <=> Deoxyadenosine. dAMP + H2O <=> Deoxyadenosine + Orthophosphate (R02088, EC 3.1.3.5, 3.1.3.89). Catalysed by 5'-nucleotidase: AL522_09910; 5'/3'-nucleotidase: AL522_19310; 5'-deoxynucleotidase: AL522_17575; 5'-nucleotidase / UDP-sugar diphosphatase: ushA.
  Deoxyadenosine <=> Deoxyinosine. Deoxyadenosine + H2O <=> Deoxyinosine + Ammonia (R02556, EC 3.5.4.4). Catalysed by adenosine deaminase: AL522_13530.
  Deoxyadenosine <=> Adenine. Deoxyadenosine + Orthophosphate <=> Adenine + 2-Deoxy-D-ribose 1-phosphate (R02557, EC 2.4.2.1). Catalysed by purine-nucleoside phosphorylase: deoD.
  ATP <=> dATP. ATP + Formate <=> dATP + CO2 + H2O (R11634, EC 1.1.98.6). Catalysed by ribonucleoside-triphosphate reductase (formate): AL522_06620.
  Dimethyl sulfone <=> Methanesulfonic acid. Dimethyl sulfone + 2 Reduced FMN + 2 Oxygen <=> Methanesulfonic acid + Formaldehyde + 2 FMN + 2 H2O (R10203, EC 1.14.14.35). Catalysed by dimethylsulfone monooxygenase: sfnG (AL522_01270).
  Methanesulfonic acid <=> Sulfite. Methanesulfonic acid + Reduced FMN + Oxygen <=> FMN + Sulfite + H2O + Formaldehyde (R10206, EC 1.14.14.34, 1.14.14.5). Catalysed by FMN reductase: AL522_11100; alkanesulfonate monooxygenase: ssuD (AL522_02820), ssuD (AL522_11090).
  L-Methionine <=> Methanethiol. L-Methionine + H2O <=> Methanethiol + Ammonia + 2-Oxobutanoate (R00654, EC 4.4.1.11). Catalysed by methionine-gamma-lyase: AL522_07795.
  L-Methionine <=> L-Methionine S-oxide. L-Methionine + Thioredoxin disulfide + H2O <=> L-Methionine S-oxide + Thioredoxin (R02025, EC 1.8.4.14). Catalysed by L-methionine (R)-S-oxide reductase: AL522_15235.
  Cob(I)yrinate a,c diamide <=> Adenosyl cobyrinate a,c diamide. Cob(I)yrinate a,c diamide + ATP <=> Adenosyl cobyrinate a,c diamide + Triphosphate (R05220, EC 2.5.1.17). Catalysed by cob(I)alamin adenosyltransferase: cobO.
  1-(5'-Phosphoribosyl)-5-amino-4-imidazolecarboxamide <=> 5-Amino-4-imidazolecarboxyamide. 1-(5'-Phosphoribosyl)-5-amino-4-imidazolecarboxamide + Diphosphate <=> 5-Amino-4-imidazolecarboxyamide + 5-Phospho-alpha-D-ribose 1-diphosphate (R04378, EC 2.4.2.7). Catalysed by adenine phosphoribosyltransferase: AL522_09380.
  IMP <=> Inosine. ATP + Inosine <=> ADP + IMP (R01131, EC 2.7.1.73). Catalysed by inosine kinase: AL522_09420.
  Hypoxanthine <=> Deoxyinosine. Deoxyinosine + Orthophosphate <=> Hypoxanthine + 2-Deoxy-D-ribose 1-phosphate (R02748, EC 2.4.2.1). Catalysed by purine-nucleoside phosphorylase: deoD.
  IMP <=> Hypoxanthine. IMP + Diphosphate <=> Hypoxanthine + 5-Phospho-alpha-D-ribose 1-diphosphate (R01132, EC 2.4.2.8). Catalysed by hypoxanthine phosphoribosyltransferase: AL522_07800.
  IMP <=> GMP. IMP + Ammonia + NADP+ <=> GMP + NADPH + H+ (R01134, EC 1.7.1.7). Catalysed by GMP reductase: AL522_07640.
  Dimethylallyl diphosphate <=> tRNA containing 6-isopentenyladenosine. Dimethylallyl diphosphate + tRNA adenine <=> Diphosphate + tRNA containing 6-isopentenyladenosine (R01122, EC 2.5.1.75). Catalysed by tRNA dimethylallyltransferase: AL522_21135.
  3-Methyl-2-oxobutanoic acid <=> L-Valine. L-Valine + Pyruvate <=> 3-Methyl-2-oxobutanoic acid + L-Alanine (R01215, EC 2.6.1.66). Catalysed by valine--pyruvate aminotransferase: AL522_04615; alanine-synthesizing transaminase: AL522_17570.
  2-Oxobutanoate <=> Propanoyl-CoA. 2-Oxobutanoate + CoA <=> Propanoyl-CoA + Formate (R06987, EC 2.3.1.54). Catalysed by formate C-acetyltransferase: pflB.
  alpha-D-Glucose <=> D-Fructose (R00878, EC 5.3.1.5). Catalysed by xylose isomerase: xylA (AL522_04515).
  D-Fructose <=> D-Fructose 6-phosphate. ATP + D-Fructose <=> ADP + D-Fructose 6-phosphate (R00760, EC 2.7.1.4). Catalysed by fructokinase: AL522_03380, AL522_08595.
  D-Fructose 1-phosphate <=> Glycerone phosphate. D-Fructose 1-phosphate <=> Glycerone phosphate + D-Glyceraldehyde (R02568, EC 4.1.2.13). Catalysed by fructose-bisphosphate aldolase, class II: AL522_13730, AL522_19875.
  D-Fructose 1-phosphate <=> D-Fructose 1,6-bisphosphate. ATP + D-Fructose 1-phosphate <=> ADP + D-Fructose 1,6-bisphosphate (R13203, EC 2.7.1.56). Catalysed by 1-phosphofructokinase: AL522_17115.
  D-Mannose <=> D-Mannose 6-phosphate. Protein N(pi)-phospho-L-histidine + D-Mannose <=> Protein histidine + D-Mannose 6-phosphate (R02630, EC 2.7.1.191). Catalysed by mannose PTS system EIIAB component: AL522_15165; mannose PTS system EIIC component: AL522_15170; mannose PTS system EIID component: AL522_15175.
  D-Fructose <=> D-Fructose 1-phosphate. Protein N(pi)-phospho-L-histidine + D-Fructose <=> Protein histidine + D-Fructose 1-phosphate (R03232, EC 2.7.1.202). Catalysed by fructose PTS system EIIBC or EIIC component: AL522_17110.
  alpha-D-Glucose <=> beta-D-Glucose (R01602, EC 5.1.3.3). Catalysed by aldose 1-epimerase: galM.
  beta-D-Glucose <=> beta-D-Glucose 6-phosphate. ATP + beta-D-Glucose <=> ADP + beta-D-Glucose 6-phosphate (R01600, EC 2.7.1.2). Catalysed by glucokinase: AL522_17965.
  alpha-D-Glucose 6-phosphate <=> alpha-D-Glucose. Protein N(pi)-phospho-L-histidine + D-Glucose <=> Protein histidine + alpha-D-Glucose 6-phosphate (R02738, EC 2.7.1.199). Catalysed by sugar PTS system EIIA component: AL522_18100; glucose PTS system EIICB or EIICBA component: AL522_11855; maltose/glucose PTS system EIICB component: AL522_13540, AL522_14605.
  CTP <=> CMP. CTP + H2O <=> CMP + Diphosphate (R00515, EC 3.6.1.9, 3.6.1.-). Catalysed by nucleoside triphosphate diphosphatase: AL522_19405; nucleoside triphosphate pyrophosphatase: AL522_21270.
  CMP <=> Cytosine. CMP + H2O <=> Cytosine + D-Ribose 5-phosphate (R00510, EC 3.2.2.10). Catalysed by pyrimidine/purine-5'-nucleotide nucleosidase: AL522_19545.
  CMP <=> Cytidine. CMP + H2O <=> Cytidine + Orthophosphate (R00511, EC 3.1.3.5, 3.1.3.-). Catalysed by 5'-nucleotidase: AL522_09910; 5'/3'-nucleotidase: AL522_19310; pyrimidine 5'-nucleotidase: AL522_07170; 5'-nucleotidase / UDP-sugar diphosphatase: ushA.
  Cytidine <=> Uridine. Cytidine + H2O <=> Uridine + Ammonia (R01878, EC 3.5.4.5). Catalysed by cytidine deaminase: AL522_17010.
  Uracil <=> Cytosine. Cytosine + H2O <=> Uracil + Ammonia (R00974, EC 3.5.4.1). Catalysed by cytosine/creatinine deaminase: AL522_21790.
  Cytidine <=> Cytosine. Cytidine + Orthophosphate <=> Cytosine + alpha-D-Ribose 1-phosphate (R02296, EC 2.4.2.2). Catalysed by purine/pyrimidine-nucleoside phosphorylase: AL522_08585.
  CMP <=> Cytidine. ATP + Cytidine <=> ADP + CMP (R00513, EC 2.7.1.48). Catalysed by uridine kinase: AL522_16840.
  CMP <=> Cytidine. UTP + Cytidine <=> UDP + CMP (R00516). Catalysed by uridine kinase: AL522_16840.
  CMP <=> Cytidine. GTP + Cytidine <=> GDP + CMP (R00517, EC 2.7.1.48). Catalysed by uridine kinase: AL522_16840.
  CMP <=> Cytidine. dATP + Cytidine <=> dADP + CMP (R01548). Catalysed by uridine kinase: AL522_16840.
  CMP <=> Cytidine. dGTP + Cytidine <=> dGDP + CMP (R02091). Catalysed by uridine kinase: AL522_16840.
  CMP <=> Cytidine. dCTP + Cytidine <=> dCDP + CMP (R02371). Catalysed by uridine kinase: AL522_16840.
  CMP <=> Cytidine. dUTP + Cytidine <=> dUDP + CMP (R02372). Catalysed by uridine kinase: AL522_16840.
  CDP <=> CMP. ATP + CMP <=> ADP + CDP (R00512, EC 2.7.4.25). Catalysed by CMP/dCMP kinase: AL522_10965.
  dCTP <=> dUTP. dCTP + H2O <=> dUTP + Ammonia (R02325, EC 3.5.4.13). Catalysed by dCTP deaminase: AL522_16835.
  dUDP <=> dUMP. ATP + dUMP <=> ADP + dUDP (R02098, EC 2.7.4.9). Catalysed by dTMP kinase: AL522_11840.
  dUTP <=> UTP. UTP + Formate <=> dUTP + CO2 + H2O (R11635, EC 1.1.98.6). Catalysed by ribonucleoside-triphosphate reductase (formate): AL522_06620.
  CTP <=> dCTP. CTP + Formate <=> dCTP + CO2 + H2O (R11636, EC 1.1.98.6). Catalysed by ribonucleoside-triphosphate reductase (formate): AL522_06620.
  L-Serine <=> D-Serine (R00589, EC 5.1.1.10). Catalysed by amino-acid racemase: AL522_01125.
  L-Serine <=> Dehydroalanine. L-Serine <=> Dehydroalanine + H2O (R00590, EC 4.3.1.17). Catalysed by L-serine dehydratase: AL522_15150; L-serine/L-threonine ammonia-lyase: AL522_13710.
  L-Serine <=> 5,10-Methylenetetrahydromethanopterin. L-Serine + 5,6,7,8-Tetrahydromethanopterin <=> 5,10-Methylenetetrahydromethanopterin + Glycine + H2O (R09099, EC 2.1.2.1). Catalysed by glycine hydroxymethyltransferase: AL522_18530.
  D-Glycerate <=> 2-Hydroxy-3-oxopropanoate. D-Glycerate + NAD+ <=> 2-Hydroxy-3-oxopropanoate + NADH + H+ (R01745, EC 1.1.1.60). Catalysed by 2-hydroxy-3-oxopropionate reductase: AL522_19430.
  D-Glycerate <=> 2-Hydroxy-3-oxopropanoate. D-Glycerate + NADP+ <=> 2-Hydroxy-3-oxopropanoate + NADPH + H+ (R01747, EC 1.1.1.60). Catalysed by 2-hydroxy-3-oxopropionate reductase: AL522_19430.
  Chitobiose <=> N-Acetyl-D-glucosamine. Chitobiose + H2O <=> 2 N-Acetyl-D-glucosamine (R00022, EC 3.2.1.52). Catalysed by beta-N-acetylhexosaminidase: AL522_11890; hexosaminidase: AL522_10420.
  Uroporphyrinogen I <=> Coproporphyrinogen I. Uroporphyrinogen I <=> Coproporphyrinogen I + 4 CO2 (R04972, EC 4.1.1.37). Catalysed by uroporphyrinogen decarboxylase: AL522_05500.
  Heme <=> Heme O. Heme + H2O + trans,trans-Farnesyl diphosphate <=> Heme O + Diphosphate (R07411, EC 2.5.1.141). Catalysed by heme o synthase: AL522_09170.
  Hydroxyproline <=> L-1-Pyrroline-3-hydroxy-5-carboxylate. Hydroxyproline + NAD+ <=> L-1-Pyrroline-3-hydroxy-5-carboxylate + NADH + H+ (R03291, EC 1.5.1.2). Catalysed by pyrroline-5-carboxylate reductase: AL522_08540.
  Hydroxyproline <=> L-1-Pyrroline-3-hydroxy-5-carboxylate. Hydroxyproline + NADP+ <=> L-1-Pyrroline-3-hydroxy-5-carboxylate + NADPH + H+ (R03293, EC 1.5.1.2). Catalysed by pyrroline-5-carboxylate reductase: AL522_08540.
  alpha-D-Ribose 1-phosphate <=> D-Ribose 5-phosphate (R01057, EC 5.4.2.2, 5.4.2.7). Catalysed by phosphoglucomutase: AL522_09970; phosphopentomutase: deoB (AL522_20160).
  UMP <=> UTP. UTP + H2O <=> UMP + Diphosphate (R00662, EC 3.6.1.9, 3.6.1.-). Catalysed by nucleoside triphosphate diphosphatase: AL522_19405; nucleoside triphosphate pyrophosphatase: AL522_21270; UTP pyrophosphatase: AL522_20770.
  UMP <=> Uridine. UMP + H2O <=> Uridine + Orthophosphate (R00963, EC 3.1.3.5, 3.1.3.-). Catalysed by 5'-nucleotidase: AL522_09910; 5'/3'-nucleotidase: AL522_19310; pyrimidine 5'-nucleotidase: AL522_07170; 5'-nucleotidase / UDP-sugar diphosphatase: ushA.
  UMP <=> Uracil. UMP + Diphosphate <=> Uracil + 5-Phospho-alpha-D-ribose 1-diphosphate (R00966, EC 2.4.2.9). Catalysed by uracil phosphoribosyltransferase: AL522_18305.
  UMP <=> Uridine. UTP + Uridine <=> UDP + UMP (R00967). Catalysed by uridine kinase: AL522_16840.
  UMP <=> Uridine. GTP + Uridine <=> GDP + UMP (R00968, EC 2.7.1.48). Catalysed by uridine kinase: AL522_16840.
  UMP <=> Uridine. ITP + Uridine <=> IDP + UMP (R00970). Catalysed by uridine kinase: AL522_16840.
  UMP <=> Uridine. dGTP + Uridine <=> dGDP + UMP (R01880). Catalysed by uridine kinase: AL522_16840.
  UMP <=> Uridine. dTTP + Uridine <=> dTDP + UMP (R02097). Catalysed by uridine kinase: AL522_16840.
  UMP <=> Uridine. dCTP + Uridine <=> dCDP + UMP (R02327). Catalysed by uridine kinase: AL522_16840.
  UMP <=> Uridine. dUTP + Uridine <=> dUDP + UMP (R02332). Catalysed by uridine kinase: AL522_16840.
  UMP <=> Uracil. UMP + H2O <=> Uracil + D-Ribose 5-phosphate (R12955, EC 3.2.2.10). Catalysed by pyrimidine/purine-5'-nucleotide nucleosidase: AL522_19545.
  Riboflavin <=> FMN. FMN + H2O <=> Riboflavin + Orthophosphate (R00548, EC 3.1.3.102, 3.1.3.2). Catalysed by 4-phytase / acid phosphatase: AL522_08675; FMN hydrolase / 5-amino-6-(5-phospho-D-ribitylamino)uracil phosphatase: AL522_09685; FMN hydrolase / 5-amino-6-(5-phospho-D-ribitylamino)uracil phosphatase: AL522_05170.
  Thiamin diphosphate <=> Thiamin monophosphate. Thiamin diphosphate + H2O <=> Thiamin monophosphate + Orthophosphate (R00615, EC 3.6.1.-). Catalysed by ribosome biogenesis GTPase / thiamine phosphate phosphatase: AL522_21185.
  Thiamin diphosphate <=> Thiamin triphosphate. Thiamin diphosphate + ADP <=> Thiamin triphosphate + AMP (R11319, EC 2.7.4.3). Catalysed by adenylate kinase: AL522_09410.
  Inositol 1-phosphate <=> myo-Inositol. Inositol 1-phosphate + H2O <=> myo-Inositol + Orthophosphate (R01185, EC 3.1.3.25). Catalysed by myo-inositol-1(or 4)-monophosphatase: AL522_08680, AL522_18500.
  myo-Inositol <=> 2,4,6/3,5-Pentahydroxycyclohexanone. myo-Inositol + NAD+ <=> 2,4,6/3,5-Pentahydroxycyclohexanone + NADH + H+ (R01183, EC 1.1.1.18). Catalysed by myo-inositol 2-dehydrogenase / D-chiro-inositol 1-dehydrogenase: AL522_03095, iolG (AL522_18835), AL522_22255.
  2,4,6/3,5-Pentahydroxycyclohexanone <=> 3D-3,5/4-Trihydroxycyclohexane-1,2-dione. 2,4,6/3,5-Pentahydroxycyclohexanone <=> 3D-3,5/4-Trihydroxycyclohexane-1,2-dione + H2O (R02782, EC 4.2.1.44). Catalysed by inosose dehydratase: iolE (AL522_18865), iolE (AL522_22250).
  3D-3,5/4-Trihydroxycyclohexane-1,2-dione <=> 5-Deoxy-D-glucuronate. 3D-3,5/4-Trihydroxycyclohexane-1,2-dione + H2O <=> 5-Deoxy-D-glucuronate (R08603, EC 3.7.1.22). Catalysed by 3D-(3,5/4)-trihydroxycyclohexane-1,2-dione acylhydrolase (decyclizing): iolD (AL522_18860), iolD (AL522_22260).
  5-Deoxy-D-glucuronate <=> 2-Deoxy-5-keto-D-gluconic acid (R08503, EC 5.3.1.30). Catalysed by 5-deoxy-glucuronate isomerase: iolB (AL522_22275).
  Menaquinone <=> Menaquinol. Menaquinone + H+ + NADH <=> Menaquinol + NAD+ (R02964, EC 1.6.5.2). Catalysed by NAD(P)H dehydrogenase (quinone): AL522_02370; NAD(P)H dehydrogenase (quinone): AL522_11265; NAD(P)H dehydrogenase (quinone): AL522_20110.
  2-Polyprenyl-6-methoxyphenol <=> 2-Polyprenyl-6-methoxy-1,4-benzoquinone. 2-Polyprenyl-6-methoxyphenol + Oxygen <=> 2-Polyprenyl-6-methoxy-1,4-benzoquinone + H2O (R08773, EC 1.14.13.-). Catalysed by 2-octaprenyl-6-methoxyphenol hydroxylase: AL522_19815.
  2-Polyprenyl-6-methoxy-1,4-benzoquinone <=> 2-Polyprenyl-3-methyl-6-methoxy-1,4-benzoquinone. 2-Polyprenyl-6-methoxy-1,4-benzoquinone + S-Adenosyl-L-methionine <=> 2-Polyprenyl-3-methyl-6-methoxy-1,4-benzoquinone + S-Adenosyl-L-homocysteine (R08774). Catalysed by demethylmenaquinone methyltransferase / 2-methoxy-6-polyprenyl-1,4-benzoquinol methylase: AL522_05280.
  2-Polyprenyl-3-methyl-6-methoxy-1,4-benzoquinone <=> 2-Polyprenyl-3-methyl-5-hydroxy-6-methoxy-1,4-benzoquinone. 2-Polyprenyl-3-methyl-6-methoxy-1,4-benzoquinone + Reduced acceptor + Oxygen <=> 2-Polyprenyl-3-methyl-5-hydroxy-6-methoxy-1,4-benzoquinone + Acceptor + H2O (R08775, EC 1.14.13.-). Catalysed by 3-demethoxyubiquinol 3-hydroxylase: AL522_09865.
  Links Ubiquinol and Ubiquinone. 2 Ubiquinol + Oxygen + 4 H+ <=> 2 Ubiquinone + 2 H2O + 4 H+ (R11325, EC 7.1.1.7). Catalysed by cytochrome bd ubiquinol oxidase subunit I: AL522_10080, AL522_20100; cytochrome bd ubiquinol oxidase subunit II: cydB (AL522_10085), cydB (AL522_20095).
  Links Ubiquinol and Ubiquinone. 2 Ubiquinol + Oxygen + 8 H+ <=> 2 Ubiquinone + 2 H2O + 8 H+ (R11335, EC 7.1.1.3). Catalysed by cytochrome o ubiquinol oxidase subunit II: AL522_09190; cytochrome o ubiquinol oxidase subunit I: AL522_09185.
  L-Homocysteine <=> L-Methionine. S-Methyl-L-methionine + L-Homocysteine <=> 2 L-Methionine (R11063, EC 2.1.1.10). Catalysed by homocysteine S-methyltransferase: AL522_18965.
  meso-2,6-Diaminoheptanedioate <=> UDP-N-acetylmuramoyl-L-alanyl-gamma-D-glutamyl-meso-2,6-diaminopimelate. ATP + UDP-N-acetylmuramoyl-L-alanyl-D-glutamate + meso-2,6-Diaminoheptanedioate <=> ADP + Orthophosphate + UDP-N-acetylmuramoyl-L-alanyl-gamma-D-glutamyl-meso-2,6-diaminopimelate (R02788, EC 6.3.2.13). Catalysed by UDP-N-acetylmuramoyl-L-alanyl-D-glutamate--2,6-diaminopimelate ligase: AL522_07550.
  UDP-N-acetylmuramoyl-L-alanyl-gamma-D-glutamyl-meso-2,6-diaminopimelate <=> UDP-N-acetylmuramoyl-L-alanyl-D-glutamyl-6-carboxy-L-lysyl-D-alanyl-D-alanine. ATP + UDP-N-acetylmuramoyl-L-alanyl-gamma-D-glutamyl-meso-2,6-diaminopimelate + D-Alanyl-D-alanine <=> ADP + Orthophosphate + UDP-N-acetylmuramoyl-L-alanyl-D-glutamyl-6-carboxy-L-lysyl-D-alanyl-D-alanine (R04617, EC 6.3.2.10). Catalysed by UDP-N-acetylmuramoyl-tripeptide--D-alanyl-D-alanine ligase: AL522_07555.
  UDP-N-acetylmuramoyl-L-alanyl-D-glutamyl-6-carboxy-L-lysyl-D-alanyl-D-alanine <=> Undecaprenyl-diphospho-N-acetylmuramoyl-L-alanyl-D-glutamyl-meso-2,6-diaminopimeloyl-D-alanyl-D-alanine. UDP-N-acetylmuramoyl-L-alanyl-D-glutamyl-6-carboxy-L-lysyl-D-alanyl-D-alanine + di-trans,poly-cis-Undecaprenyl phosphate <=> UMP + Undecaprenyl-diphospho-N-acetylmuramoyl-L-alanyl-D-glutamyl-meso-2,6-diaminopimeloyl-D-alanyl-D-alanine (R05630, EC 2.7.8.13). Catalysed by phospho-N-acetylmuramoyl-pentapeptide-transferase: AL522_07560.
  Undecaprenyl-diphospho-N-acetylmuramoyl-L-alanyl-D-glutamyl-meso-2,6-diaminopimeloyl-D-alanyl-D-alanine <=> Undecaprenyl-diphospho-N-acetylmuramoyl-(N-acetylglucosamine)-L-alanyl-D-glutamyl-meso-2,6-diaminopimeloyl-D-alanyl-D-alanine. Undecaprenyl-diphospho-N-acetylmuramoyl-L-alanyl-D-glutamyl-meso-2,6-diaminopimeloyl-D-alanyl-D-alanine + UDP-N-acetyl-alpha-D-glucosamine <=> Undecaprenyl-diphospho-N-acetylmuramoyl-(N-acetylglucosamine)-L-alanyl-D-glutamyl-meso-2,6-diaminopimeloyl-D-alanyl-D-alanine + UDP (R05032, EC 2.4.1.227). Catalysed by UDP-N-acetylglucosamine--N-acetylmuramyl-(pentapeptide) pyrophosphoryl-undecaprenol N-acetylglucosamine transferase: murG (AL522_07575).
  UDP-glucose <=> D-Glucose 1-phosphate. UDP-glucose + H2O <=> UMP + D-Glucose 1-phosphate (R00287, EC 3.6.1.9). Catalysed by nucleoside triphosphate diphosphatase: AL522_19405.
  Sucrose <=> D-Glucose + D-Fructose. Sucrose + H2O <=> D-Fructose + D-Glucose (R00801, EC 3.2.1.20, 3.2.1.26). Catalysed by alpha-glucosidase: AL522_20215; beta-fructofuranosidase: AL522_03365.
  D-Glucose <=> Sucrose. D-Glucose + Levan <=> Sucrose + Levan (R05140, EC 2.4.1.10). Catalysed by levansucrase: AL522_00755.
  alpha,alpha-Trehalose <=> D-Glucose. alpha,alpha-Trehalose + H2O <=> 2 D-Glucose (R00010, EC 3.2.1.28). Catalysed by alpha,alpha-trehalase: treA (AL522_12280), treF (AL522_20115).
  UDP-glucose <=> alpha,alpha'-Trehalose 6-phosphate. UDP-glucose + alpha-D-Glucose 6-phosphate <=> UDP + alpha,alpha'-Trehalose 6-phosphate (R02737, EC 2.4.1.15). Catalysed by trehalose 6-phosphate synthase: AL522_15630.
  alpha,alpha'-Trehalose 6-phosphate <=> alpha,alpha-Trehalose. alpha,alpha'-Trehalose 6-phosphate + H2O <=> alpha,alpha-Trehalose + Orthophosphate (R02778, EC 3.1.3.12). Catalysed by trehalose 6-phosphate phosphatase: AL522_15635.
  UDP-glucose <=> Cellulose. UDP-glucose + Cellulose <=> UDP + Cellulose (R02889, EC 2.4.1.12). Catalysed by cellulose synthase (UDP-forming): bcsA (AL522_04915), bcsA (AL522_04965).
  Cellobiose <=> D-Glucose. Cellobiose + H2O <=> 2 D-Glucose (R00306, EC 3.2.1.21). Catalysed by beta-glucosidase: AL522_10435.
  Cellodextrin <=> Cellobiose. Cellodextrin + (n-2) H2O <=> (n-2) D-Glucose + Cellobiose (R02887, EC 3.2.1.21). Catalysed by beta-glucosidase: AL522_10435.
  beta-D-Glucoside <=> D-Glucose. beta-D-Glucoside + H2O <=> D-Glucose + ROH (R03527, EC 3.2.1.21). Catalysed by beta-glucosidase: AL522_10435.
  D-Glucuronolactone <=> D-Glucarate. D-Glucuronolactone + NAD+ + 2 H2O <=> D-Glucarate + NADH + H+ (R02957, EC 1.2.1.3). Catalysed by aldehyde dehydrogenase (NAD+): AL522_16370.
  D-Glucarate <=> 5-Dehydro-4-deoxy-D-glucarate. D-Glucarate <=> 5-Dehydro-4-deoxy-D-glucarate + H2O (R02752, EC 4.2.1.40). Catalysed by glucarate dehydratase: gudD (AL522_19440).
  5-Dehydro-4-deoxy-D-glucarate <=> 2-Hydroxy-3-oxopropanoate. 5-Dehydro-4-deoxy-D-glucarate <=> Pyruvate + 2-Hydroxy-3-oxopropanoate (R02754, EC 4.1.2.20). Catalysed by 2-dehydro-3-deoxyglucarate aldolase: AL522_19435.
  D-Glucarate <=> 2-Dehydro-3-deoxy-D-glucarate. D-Glucarate <=> 2-Dehydro-3-deoxy-D-glucarate + H2O (R08056, EC 4.2.1.40). Catalysed by glucarate dehydratase: gudD.
  L-Gulonate <=> D-Fructuronate. L-Gulonate + NAD+ <=> D-Fructuronate + NADH + H+ (R10848, EC 1.1.1.380). Catalysed by L-gulonate 5-dehydrogenase: AL522_16915.
  L-Xylulose <=> L-Xylulose 1-phosphate. ATP + L-Xylulose <=> ADP + L-Xylulose 1-phosphate (R01902, EC 2.7.1.5). Catalysed by rhamnulokinase: AL522_14235.
  L-Xylulose 1-phosphate <=> Glycolaldehyde. L-Xylulose 1-phosphate <=> Glycerone phosphate + Glycolaldehyde (R01785, EC 4.1.2.19). Catalysed by rhamnulose-1-phosphate aldolase: rhaD (AL522_14225).
  L-Arabinose <=> L-Ribulose (R01761, EC 5.3.1.4). Catalysed by L-arabinose isomerase: AL522_13495.
  O-Succinyl-L-homoserine <=> 2-Oxobutanoate. O-Succinyl-L-homoserine + H2O <=> 2-Oxobutanoate + Succinate + Ammonia (R00999, EC 2.5.1.48). Catalysed by cystathionine gamma-synthase: AL522_03845.
  O-Succinyl-L-homoserine <=> L-Homocysteine. O-Succinyl-L-homoserine + Hydrogen sulfide <=> L-Homocysteine + Succinate (R01288, EC 2.5.1.48). Catalysed by cystathionine gamma-synthase: AL522_03845.
  Indolepyruvate <=> Indole-3-acetaldehyde. Indolepyruvate <=> Indole-3-acetaldehyde + CO2 (R01974, EC 4.1.1.74). Catalysed by indolepyruvate decarboxylase: ipdC (AL522_17970).
  Indole-3-acetaldehyde <=> Indole-3-acetate. Indole-3-acetaldehyde + NAD+ + H2O <=> Indole-3-acetate + NADH + H+ (R02678, EC 1.2.1.3). Catalysed by aldehyde dehydrogenase (NAD+): AL522_16370.
  3-Hydroxyanthranilate <=> Cinnavalininate. 2 3-Hydroxyanthranilate + 4 Oxygen <=> Cinnavalininate + 2 Superoxide + 2 Hydrogen peroxide + 2 H+ (R02670, EC 1.11.1.21, 1.11.1.6). Catalysed by catalase: AL522_13275; catalase-peroxidase: katG.
  Nicotinate D-ribonucleotide <=> Nicotinate. Nicotinate D-ribonucleotide + Diphosphate + ADP + Orthophosphate <=> Nicotinate + 5-Phospho-alpha-D-ribose 1-diphosphate + ATP + H2O + H+ (R01724, EC 6.3.4.21). Catalysed by nicotinate phosphoribosyltransferase: pncB (AL522_11070).

Name of this pathway: Metabolic pathways - Pantoea vagans FDAARGOS_160
KEGG pathway pagg01100
